One subsystem of 1009464.3 (emmamglass/bacterialvaginosis_interactions), a genome-scale metabolic model of Gardnerella vaginalis HMP9231: 5 reactions and 5 genes.
The model file names no subsystems; reactions are grouped by the subsystem or pathway that their identifiers have in BiGG, VMH, KEGG or MetaCyc, so a group may be only a fragment of its pathway.
The model names genes by KEGG entries, such as gvh:HMPREF9231_0240. These are probably homologs, not this organism's own genes.

1. 3,4-Dihydroxyphenylglycolaldehyde Reductase, EC 1.1.1.1
   3,4-Dihydroxymandelaldehyde + NADH + H+ <-> 3,4-Dihydroxyphenylethyleneglycol + NAD  (cytosol)
   Genes: gvh:HMPREF9231_0240 or gvg:HMPREF0421_20841

2. 3-(4-Hydroxyphenyl)pyruvate keto-enol-isomerase, EC 5.3.2.1
   p-hydroxyphenylpyruvate -> 4-Hydroxy-enol-phenylpyruvate  (cytosol)
   Genes: nop:Nos7524_1812

3. 5-Oxopent-3-ene-1,2,5-tricarboxylate carboxy-lyase, EC 4.1.1.68
   5-Carboxy-2-oxohept-3-enedioate + H+ -> 2-Hydroxyhepta-2,4-dienedioate + CO2  (cytosol)
   Genes: aad:TC41_0457

4. rxn02885, EC 5.3.2.M1, 5.3.3.-
   2-Oxohept-3-enedioate <-> 2-Hydroxyhepta-2,4-dienedioate  (cytosol)
   Genes: aad:TC41_0457

5. 3,4-Dihydroxy-L-Phenylalanine:Oxygen 4,5-Oxidoreductase (Recyclizing), EC 1.13.11.-, 1.13.11.29
   L-Dopa + O2 -> 4-(L-Alanin-3-yl)-2-hydroxy-cis,cis-muconate 6-semialdehyde + H+  (cytosol)
   Genes: mtv:RVBD_0781

Genes: gvh:HMPREF9231_0240, gvg:HMPREF0421_20841, nop:Nos7524_1812, aad:TC41_0457, mtv:RVBD_0781

Subsystem: Tyrosine metabolism